83332.12 (emmamglass/ProbioticsAndWomensHealth): D-Glutamine and D-glutamate metabolism
Organism: Mycobacterium tuberculosis H37Rv
3 reactions and 4 genes.
The model file names no subsystems; reactions are grouped by the subsystem or pathway that their identifiers have in BiGG, VMH, KEGG or MetaCyc, so a group may be only a fragment of its pathway.
Identifiers like ndk:I601_2734 are KEGG genes, often of other species, which seem to stand in for this genome's matching genes.

- UDP-MurNAc + ATP + L-Alanine → ADP + Phosphate + H+ + UDP-N-acetylmuramoyl-L-alanine in the cytosol. UDP-N-acetylmuramate:L-alanine ligase (ADP-forming) (EC 6.3.2.8), encoded by ndk:I601_2734 or mtu:Rv2152c.
- UDP-N-acetylmuramoyl-L-alanine + D-Glutamate + ATP → UDP-N-acetylmuramoyl-L-alanyl-D-glutamate + ADP + Phosphate + H+ in the cytosol. UDP-N-acetylmuramoyl-L-alanine:D-glutamate ligase(ADP-forming) (EC 6.3.2.9), encoded by mtu:Rv2155c.
- L-Glutamate ⇌ D-Glutamate in the cytosol. Glutamate Racemase (EC 5.1.1.3), encoded by mtu:Rv1338.